A KEGG organism pathway
Organism: Alteromonas mediterranea MED64 (Prokaryotes > Bacteria > other Gammaproteobacteria > Alteromonas)
Projected from a reference pathway through KEGG orthologs, so not all of it need apply to this organism.

[Reaction sequence 1 (genes listed for only part of it)]
Step 1: Pyruvate => (R)-2-Methylmalate. Reaction R07399. No gene is listed for this step.
Step 2: (R)-2-Methylmalate <=> 2-Methylmaleate. (R)-2-Methylmalate <=> 2-Methylmaleate + H2O (R03896, EC 4.2.1.35). Catalysed by 3-isopropylmalate/(R)-2-methylmalate dehydratase large subunit: I533_04285; 3-isopropylmalate/(R)-2-methylmalate dehydratase small subunit: leuD (I533_04280).
Step 3: 2-Methylmaleate <=> D-erythro-3-Methylmalate. 2-Methylmaleate + H2O <=> D-erythro-3-Methylmalate (R03898, EC 4.2.1.35). Catalysed by 3-isopropylmalate/(R)-2-methylmalate dehydratase large subunit: I533_04285; 3-isopropylmalate/(R)-2-methylmalate dehydratase small subunit: leuD.
Step 4: D-erythro-3-Methylmalate <=> 2-Oxobutanoate. 2-Oxobutanoate + CO2 + NADH + H+ <=> D-erythro-3-Methylmalate + NAD+ (R00994, EC 1.1.1.85). Catalysed by 3-isopropylmalate dehydrogenase: I533_04290.

[Further reactions]
* Pyruvate => Parapyruvate. Parapyruvate <=> 2 Pyruvate (R00008, EC 4.1.3.17). Catalysed by 4-hydroxy-4-methyl-2-oxoglutarate aldolase: I533_17470.
* Pyruvate => (S)-2-Acetolactate. (S)-2-Acetolactate + CO2 <=> 2 Pyruvate (R00226, EC 2.2.1.6). Catalysed by acetolactate synthase I/II/III large subunit: I533_02465, I533_17625; acetolactate synthase I/III small subunit: I533_02470.
* Itaconate <=> Itaconyl-CoA. ATP + Itaconate + CoA <=> ADP + Orthophosphate + Itaconyl-CoA (R02404, EC 6.2.1.5). Catalysed by succinyl-CoA synthetase alpha subunit: I533_09480; succinyl-CoA synthetase beta subunit: I533_09475.

This pathway is C5-Branched dibasic acid metabolism - Alteromonas mediterranea MED64.
KEGG pathway amag00660
Class: Metabolism > Carbohydrate metabolism
